AGORA2 Streptococcus agalactiae FSL S3 105: Alanine and aspartate metabolism
Organism: Streptococcus agalactiae FSL S3 105
8 reactions and 9 genes.

- L-alanine ⇌ D-alanine in the cytosol. Alanine Racemase (EC 5.1.1.1), encoded by 1154782.3.1505.peg.
- 2 D-alanine + ATP → ADP + D-Alanyl-D-alanine + H+ + phosphate in the cytosol. D-alanine--D-alanine ligase (EC 6.3.2.4), no gene assigned.
- N-acetyl-L-aspartate(2-) + H2O → Acetate + L-aspartate in the cytosol. N-Acetyl-L-Aspartate Amidohydrolase (EC 3.5.1.15), encoded by SAG0023_RS19880.
- L-aspartate + ATP + L-citrulline ⇌ AMP + N(omega)-(L-Arginino)succinate + H+ + Diphosphate in the cytosol. argininosuccinate synthase, reversible (EC 6.3.4.5), encoded by 1154782.3.2180_23.peg.
- N(omega)-(L-Arginino)succinate ⇌ L-arginine + Fumarate in the cytosol. Argininosuccinate Lyase (EC 4.3.2.1), encoded by 1154782.3.2179_26.peg or 1154782.3.2246_25.peg.
- L-aspartate + ATP + Ammonium → AMP + L-asparagine + H+ + Diphosphate in the cytosol. asparagine synthetase (EC 6.3.1.1), encoded by 1154782.3.1136.peg or 1154782.3.1780.peg.
- L-asparagine + H2O → L-aspartate + Ammonium in the cytosol. L-Asparagine Amidohydrolase / Cyanoamino Acid Metabolism / Nitrogen Metabolism Ec:3.5.1.1 Ec:3.5.1.38, encoded by 1154782.3.1500_15.peg.
- 2-Oxoglutarate + L-aspartate ⇌ L-glutamate + Oxaloacetate in the cytosol. Aspartate Transaminase (EC 2.6.1.1), encoded by 1154782.3.141.peg.

Genes: 1154782.3.1505.peg, 1154782.3.2179_26.peg, 1154782.3.2246_25.peg, 1154782.3.2180_23.peg, 1154782.3.1136.peg, 1154782.3.1780.peg, 1154782.3.141.peg, SAG0023_RS19880, 1154782.3.1500_15.peg